One subsystem of EMBL GEMs Lagierella massiliensis SIT14, a genome-scale metabolic model of Lagierella massiliensis SIT14: 3 reactions and 2 genes.
The model file names no subsystems; reactions are grouped by the subsystem or pathway that their identifiers have in BiGG, VMH, KEGG or MetaCyc, so a group may be only a fragment of its pathway.

1. Isobutyryl-CoA mutase, EC 5.4.99.13
   Butanoyl-CoA <-> Isobutyryl-CoA  (cytosol)

2. Inositol 2-dehydrogenase, EC 1.1.1.18
   Myo-Inositol + Nicotinamide adenine dinucleotide -> H+ + Nicotinamide adenine dinucleotide - reduced + 2-Inosose  (cytosol)
   Genes: WP_055078451.1

3. Pyruvate,phosphate dikinase., EC 2.7.9.1
   ATP + Phosphate + Pyruvate -> AMP + H+ + Phosphoenolpyruvate + Diphosphate  (cytosol)
   Genes: WP_055079229.1

Genes: WP_055078451.1, WP_055079229.1

Subsystem: Central Metabolism